One subsystem of bin_018 (David-Lee86/min-com-choc), a genome-scale metabolic model of an organism or community that the file does not name: 4 reactions and 6 genes.

reaction | equation | compartment | EC | gene rule | PMID
ATP:nucleoside-diphosphate phosphatransferase | ATP + GDP → ADP + GTP | cytosol | - | bin_018_contig170_10473_10895_- | -
IMP:NAD+ oxidoreductase | IMP + H2O + NAD+ ⇌ XMP + NADH + H+ | cytosol | - | (bin_018_contig202_2487_2672_-) or (bin_018_contig202_2729_3793_-) | -
Xanthosine-5'-phosphate:L-glutamine amido-ligase (AMP-forming) | XMP + H2O + L-glutamine + ATP → 2 H+ + L-glutamate + GMP + diphosphate + AMP | cytosol | - | (bin_018_contig31_2248_2682_-) or (bin_018_contig31_2570_3871_-) | -
ATP:(d)GMP phosphotransferase | ATP + GMP ⇌ ADP + GDP | cytosol | - | bin_018_contig191_11051_11683_- | -

Genes: bin_018_contig170_10473_10895_-, bin_018_contig191_11051_11683_-, bin_018_contig202_2487_2672_-, bin_018_contig202_2729_3793_-, bin_018_contig31_2248_2682_-, bin_018_contig31_2570_3871_-

Subsystem: guanosine ribonucleotides de novo biosynthesis